One subsystem of AGORA2 Aeromonas veronii AMC35, a genome-scale metabolic model of Aeromonas veronii AMC35, version 2.01: 23 reactions and 47 genes.

1. O3-Acetyl-L-serine acetate-lyase (adding 3,4-dihydroxypyridin-1-yl)
   3,4-Dihydroxypyridine + O-Acetyl-L-serine <-> 3-(3,4-Dihydroxypyridin-1-yl)-L-alanine + Acetate + 2 H+  (cytosol)
   Genes: WP_005359209.1 or HMPREF1170_RS08460

2. O3-acetyl-L-serine:pyrazole 1-(2-amino-2-carboxyethyl)transferase
   O-Acetyl-L-serine + Pyrazole <-> Acetate + beta-Pyrazol-1-ylalanine + H+  (cytosol)
   Genes: kdsA [WP_005334937.1]

3. aspartate kinase, irreversible
   L-aspartate + ATP -> 4-Phospho-L-aspartate + ADP  (cytosol)
   Genes: 1073385.3.1663.peg or 1073385.3.2921.peg or 1073385.3.882.peg or 1073385.3.914.peg

4. aspartate-semialdehyde dehydrogenase, EC 1.2.1.11
   L-Aspartate 4-semialdehyde + NADP+ + phosphate <-> 4-Phospho-L-aspartate + H+ + NADPH  (cytosol)
   Genes: 1073385.3.2380_2.peg or 1073385.3.2937_2.peg

5. choline dehydrogenase, EC 1.1.1.-, 1.1.1.1
   Choline + NAD+ -> betaine aldehyde + H+ + NADH  (cytosol)
   Genes: WP_005350286.1 or WP_005359322.1 or HMPREF1170_RS15770 or HMPREF1170_RS08785 or WP_005361347.1 or HMPREF1170_RS15610 or WP_005361660.1 or WP_005361651.1

6. glycerate dehydrogenase, EC 1.1.1.29
   H+ + 3-hydroxypyruvate + NADH <-> D-glycerate + NAD+  (cytosol)
   Genes: WP_005362328.1

7. homoserine dehydrogenase (NADH), EC 1.1.1.3
   L-homoserine + NAD+ <-> L-Aspartate 4-semialdehyde + H+ + NADH  (cytosol)
   Genes: 1073385.3.1663_1.peg or 1073385.3.914_1.peg

8. homoserine dehydrogenase (NADPH), EC 1.1.1.3
   L-homoserine + NADP+ <-> L-Aspartate 4-semialdehyde + H+ + NADPH  (cytosol)
   Genes: 1073385.3.1663.peg or 1073385.3.914.peg

9. homoserine kinase, EC 2.7.1.39
   ATP + L-homoserine -> ADP + H+ + O-phosphonato-L-homoserine(2-)  (cytosol)
   Genes: 1073385.3.1664_6.peg

10. Threonine Synthase, EC 4.2.3.1
   H2O + O-phosphonato-L-homoserine(2-) -> phosphate + L-threonine  (cytosol)
   Genes: 1073385.3.1665.peg

11. Threonine aldolase
   L-threonine -> Acetaldehyde + Glycine  (cytosol)
   Genes: 1073385.3.2113.peg

12. glycine-cleavage complex, EC 1.4.4.2
   Glycine + H+ + Lipoylprotein -> S-Aminomethyldihydrolipoylprotein + CO2  (cytosol)
   Genes: HMPREF1170_RS15150

13. glycine cleavage complex, EC 2.1.2.10
   S-Aminomethyldihydrolipoylprotein + 5,6,7,8-Tetrahydrofolate -> Dihydrolipolprotein + 5,10-Methylenetetrahydrofolate + Ammonium  (cytosol)
   Genes: (HMPREF1170_RS15155 and HMPREF1170_RS15160) or (WP_005359533.1 or HMPREF1170_RS09470)

14. glycine-cleavage complex, EC 1.8.1.4
   Dihydrolipolprotein + NAD+ -> H+ + Lipoylprotein + NADH  (cytosol)
   Genes: HMPREF1170_RS00410 or (HMPREF1170_RS15150 and HMPREF1170_RS15155) or (HMPREF1170_RS15155 and unknown genes or WP_005363067.1

15. Glycine Hydroxymethyltransferase, Reversible, EC 2.1.2.1
   L-serine + 5,6,7,8-Tetrahydrofolate <-> Glycine + H2O + 5,10-Methylenetetrahydrofolate  (cytosol)
   Genes: 1073385.3.1269.peg

16. glycine C-acetyltransferase, EC 2.3.1.29
   Acetyl-CoA + Glycine <-> L-2-amino-3-oxobutanoic acid + CoA  (cytosol)
   Genes: 1073385.3.387_4.peg

17. L-threonine dehydrogenase, EC 1.1.1.103
   NAD+ + L-threonine -> L-2-amino-3-oxobutanoic acid + H+ + NADH  (cytosol)
   Genes: 1073385.3.388.peg

18. L-Threonine Deaminase, EC 4.3.1.19
   L-threonine -> 2-Oxobutanoate + Ammonium  (cytosol)
   Genes: 1073385.3.3347_2.peg or 1073385.3.639_3.peg

19. O-carbamoyl-L-serine ammonia-lyase (decarboxylating; pyruvate-forming)
   H2O + H+ + O-Carbamoyl-L-serine <-> CO2 + 2 Ammonium + Pyruvate  (cytosol)
   Genes: WP_005360945.1 or FOB40_RS03380 [WP_005336844.1]

20. 3-Phospho-D-glycerateNAD+ 2-oxidoreductase, EC 1.1.1.95
   3-Phospho-D-glycerate + NAD+ <-> 3-phosphonatooxypyruvate(3-) + H+ + NADH  (cytosol)
   Genes: 1073385.3.1247.peg or 1073385.3.3093.peg or 1073385.3.3557.peg or 1073385.3.3950.peg

21. Phosphoserine Transaminase, EC 2.6.1.52
   3-phosphonatooxypyruvate(3-) + L-glutamate -> 2-Oxoglutarate + O-Phospho-L-serine  (cytosol)
   Genes: 1073385.3.2224_2.peg

22. Phosphoserine Phosphatase (L-Serine), EC 3.1.3.3
   H2O + O-Phospho-L-serine -> phosphate + L-serine  (cytosol)
   Genes: 1073385.3.1039_4.peg or 1073385.3.213_4.peg or 1073385.3.2985_6.peg

23. d_Serine deaminase, EC 4.3.1.18
   D-serine -> Ammonium + Pyruvate  (cytosol)
   Genes: HMPREF1170_RS15685 or WP_005361624.1

Subsystem: Glycine, serine, alanine, and threonine metabolism